Glyoxylate and dicarboxylate metabolism in Staphylococcus aureus M2
Subsystem of AGORA2 Staphylococcus aureus M2, a genome-scale metabolic model of Staphylococcus aureus M2, version 2.01. It holds 7 reactions and 10 genes.

- Formate + NAD+ => CO2 + NADH in the cytosol. Formate Dehydrogenase (EC 1.2.1.2), encoded by C679_RS0105525 or C679_RS0112800. Rhea 15988; KEGG R00519; MetaNetX MNXR99475.
- CO2 + glycolaldehyde => H+ + 3-hydroxypyruvate in the cytosol. Glycoaldehyde:CO2 ligase (EC 4.1.1.40), no gene assigned. MetaNetX MNXR3013.
- Oxidized ferredoxin + 2 L-glutamate <=> 2-Oxoglutarate + Reduced ferredoxin + L-glutamine in the cytosol. glu-L[c]:ferredoxin oxidoreductase (transaminating) (EC 1.4.7.1), encoded by C679_RS0106535. MetaNetX MNXR35431.
- glyoxylate + H2O + NAD+ => 2 H+ + NADH + oxalate(2-) in the cytosol. Glyoxylate Oxidase, encoded by C679_RS0104835 or C679_RS0107495. MetaNetX MNXR100304.
- glyoxylate + H+ + NADH => glycolate + NAD+ in the cytosol. Glycolate dehydrogenase (NAD) (EC 1.1.1.26), encoded by (C679_RS0105555 or C679_RS0112670 or C679_RS0108525) and (C679_RS0105555 or C679_RS0112670 or C679_RS0108525). MetaNetX MNXR2759.
- glyoxylate + H+ + NADPH => glycolate + NADP+ in the cytosol. Glycolate Dehydrogenase (NADP) (EC 1.1.1.79), encoded by (C679_RS0105555 or C679_RS0108525 or C679_RS0112670) and (C679_RS0112670 or C679_RS0108525 or C679_RS0105555). Rhea 10995; KEGG R00465; MetaNetX MNXR100332.
- 2-phosphonatoglycolate(3-) + H2O => glycolate + phosphate in the cytosol. Phosphoglycolate Phosphatase (EC 3.1.3.18), encoded by C679_RS0105470 or C679_RS0109370. MetaNetX MNXR4193.

Genes: C679_RS0105525, C679_RS0112800, C679_RS0106535, C679_RS0104835, C679_RS0107495, C679_RS0105555, C679_RS0112670, C679_RS0108525, C679_RS0105470, C679_RS0109370